Metabolic pathways - Fimbriimonas ginsengisoli (part 5 of 6)
KEGG pathway fgi01100
Organism: Fimbriimonas ginsengisoli (Prokaryotes > Bacteria > Armatimonadota > Fimbriimonas)
Genes are placed on KEGG's reference pathway by orthology. The organism may not use every step.

## Further reactions
- Mandelonitrile <=> Prunasin. Prunasin + H2O <=> Mandelonitrile + D-Glucose (R02558, EC 3.2.1.21). Catalysed by beta-glucosidase: OP10G_1679, OP10G_3777; beta-glucosidase: OP10G_0659, OP10G_0906.
- Prunasin <=> Amygdalin. Prunasin + D-Glucose <=> Amygdalin + H2O (R02985, EC 3.2.1.21). Catalysed by beta-glucosidase: OP10G_1679, OP10G_3777; beta-glucosidase: OP10G_0659, OP10G_0906.
- Isoquercitrin <=> Rutin. Rutin + H2O <=> Isoquercitrin + beta-L-Rhamnose (R13063, EC 3.2.1.40). Catalysed by alpha-L-rhamnosidase: OP10G_1273, OP10G_2146, OP10G_2531, OP10G_2912, OP10G_2916.
- Quercetin <=> Isoquercitrin. Isoquercitrin + H2O <=> Quercetin + beta-D-Glucose (R13065, EC 3.2.1.21). Catalysed by beta-glucosidase: OP10G_1679, OP10G_3777; beta-glucosidase: OP10G_0659, OP10G_0906.
- 4-Coumaryl alcohol <=> p-Hydroxyphenyl lignin (R04007, EC 1.11.1.21). Catalysed by catalase-peroxidase: OP10G_4330.
- Coniferyl alcohol <=> Guaiacyl lignin (R02596, EC 1.11.1.21). Catalysed by catalase-peroxidase: OP10G_4330.
- Sinapyl alcohol <=> Syringyl lignin (R03919, EC 1.11.1.21). Catalysed by catalase-peroxidase: OP10G_4330.
- Itaconate <=> Itaconyl-CoA. ATP + Itaconate + CoA <=> ADP + Orthophosphate + Itaconyl-CoA (R02404, EC 6.2.1.5). Catalysed by succinyl-CoA synthetase alpha subunit: OP10G_4068; succinyl-CoA synthetase beta subunit: OP10G_3376.
- D-Fructose 6-phosphate <=> D-Fructose 1,6-bisphosphate. Diphosphate + D-Fructose 6-phosphate <=> Orthophosphate + D-Fructose 1,6-bisphosphate (R00764, EC 2.7.1.90). Catalysed by ATP-dependent phosphofructokinase / diphosphate-dependent phosphofructokinase: OP10G_3198.
- D-Ribulose 5-phosphate <=> D-Ribulose. ATP + D-Ribulose <=> ADP + D-Ribulose 5-phosphate (R01526, EC 2.7.1.16). Catalysed by L-ribulokinase: OP10G_2060.
- GTP <=> Guanosine 3'-diphosphate 5'-triphosphate. ATP + GTP <=> AMP + Guanosine 3'-diphosphate 5'-triphosphate (R00429, EC 2.7.6.5). Catalysed by GTP diphosphokinase / guanosine-3',5'-bis(diphosphate) 3'-diphosphatase: OP10G_3491.
- Guanosine 3'-diphosphate 5'-triphosphate <=> Guanosine 3',5'-bis(diphosphate). Guanosine 3'-diphosphate 5'-triphosphate + H2O <=> Guanosine 3',5'-bis(diphosphate) + Orthophosphate (R03409, EC 3.6.1.11, 3.6.1.40). Catalysed by exopolyphosphatase / guanosine-5'-triphosphate,3'-diphosphate pyrophosphatase: OP10G_1267, OP10G_4336.
- Guanosine 3',5'-bis(diphosphate) <=> GDP. Guanosine 3',5'-bis(diphosphate) + H2O <=> GDP + Diphosphate (R00336, EC 3.1.7.2). Catalysed by GTP diphosphokinase / guanosine-3',5'-bis(diphosphate) 3'-diphosphatase: OP10G_3491.
- GDP <=> GTP. GTP + Pyruvate <=> GDP + Phosphoenolpyruvate (R00430, EC 2.7.1.40). Catalysed by pyruvate kinase: OP10G_1241.
- GTP <=> 3',5'-Cyclic GMP. GTP <=> 3',5'-Cyclic GMP + Diphosphate (R00434, EC 4.6.1.1). Catalysed by adenylate cyclase: OP10G_3006.
- Guanine <=> GMP. GMP + Diphosphate <=> Guanine + 5-Phospho-alpha-D-ribose 1-diphosphate (R01229, EC 2.4.2.8). Catalysed by hypoxanthine phosphoribosyltransferase: OP10G_4611.
- Xanthine <=> Xanthosine 5'-phosphate. Xanthosine 5'-phosphate + Diphosphate <=> Xanthine + 5-Phospho-alpha-D-ribose 1-diphosphate (R02142, EC 2.4.2.8). Catalysed by hypoxanthine phosphoribosyltransferase: OP10G_4611.
- Xanthosine 5'-phosphate <=> Xanthosine. Xanthosine 5'-phosphate + H2O <=> Xanthosine + Orthophosphate (R02719, EC 3.1.3.5). Catalysed by 5'-nucleotidase: OP10G_2953; 5'/3'-nucleotidase: OP10G_0468.
- dGTP <=> dGMP. dGTP + H2O <=> dGMP + Diphosphate (R01855, EC 3.6.1.-). Catalysed by XTP/dITP diphosphohydrolase: OP10G_0467.
- dGTP <=> Deoxyguanosine. dGTP + H2O <=> Deoxyguanosine + Triphosphate (R01856, EC 3.1.5.1). Catalysed by dGTPase: OP10G_3855.
- Deoxyguanosine <=> dGMP. dGMP + H2O <=> Deoxyguanosine + Orthophosphate (R01968, EC 3.1.3.5). Catalysed by 5'-nucleotidase: OP10G_2953; 5'/3'-nucleotidase: OP10G_0468.
- Tetrahydrofolate <=> Folinic acid. Folinic acid + L-Glutamate <=> Tetrahydrofolate + N-Formyl-L-glutamate (R03189, EC 2.1.2.5). Catalysed by glutamate formiminotransferase / 5-formyltetrahydrofolate cyclo-ligase: OP10G_2267.
- Folinic acid <=> 5,10-Methenyltetrahydrofolate. ATP + Folinic acid + H+ <=> ADP + Orthophosphate + 5,10-Methenyltetrahydrofolate (R02301, EC 6.3.3.2). Catalysed by glutamate formiminotransferase / 5-formyltetrahydrofolate cyclo-ligase: OP10G_2267.
- Tetrahydrofolate <=> 10-Formyltetrahydrofolate. L-Methionyl-tRNA + 10-Formyltetrahydrofolate <=> Tetrahydrofolate + N-Formylmethionyl-tRNA (R03940, EC 2.1.2.9). Catalysed by methionyl-tRNA formyltransferase: OP10G_0008.
- Tetrahydrofolate <=> 5,10-Methenyltetrahydrofolate. 5'-Phosphoribosylglycinamide + 5,10-Methenyltetrahydrofolate + H2O <=> 5'-Phosphoribosyl-N-formylglycinamide + Tetrahydrofolate (R04326, EC 2.1.2.2). Catalysed by phosphoribosylglycinamide formyltransferase 1: OP10G_2193.
- L-Methionine <=> Methanethiol. O-Acetyl-L-homoserine + Methanethiol <=> L-Methionine + Acetate (R00651, EC 2.5.1.49). Catalysed by O-acetylhomoserine (thiol)-lyase: OP10G_0983, OP10G_4014.
- Thiosulfate <=> Sulfite. Thiosulfate + Cyanide ion <=> Sulfite + Thiocyanate (R01931, EC 2.8.1.1). Catalysed by thiosulfate/3-mercaptopyruvate sulfurtransferase: OP10G_2518.
- Adenylyl sulfate <=> P1,P4-Bis(5'-adenosyl)tetraphosphate. Adenylyl sulfate + ATP <=> Sulfate + P1,P4-Bis(5'-adenosyl)tetraphosphate (R01618, EC 2.7.7.53). Catalysed by ATP adenylyltransferase: OP10G_1422.
- AMP <=> Adenine. AMP + Diphosphate <=> Adenine + 5-Phospho-alpha-D-ribose 1-diphosphate (R00190, EC 2.4.2.7). Catalysed by adenine phosphoribosyltransferase: OP10G_4555.
- P1,P4-Bis(5'-adenosyl)tetraphosphate <=> ADP. ADP + ATP <=> Orthophosphate + P1,P4-Bis(5'-adenosyl)tetraphosphate (R00126, EC 2.7.7.53). Catalysed by ATP adenylyltransferase: OP10G_1422.
- ATP <=> 3',5'-Cyclic AMP. ATP <=> 3',5'-Cyclic AMP + Diphosphate (R00089, EC 4.6.1.1). Catalysed by adenylate cyclase: OP10G_3006.
- 3',5'-Cyclic AMP <=> AMP. 3',5'-Cyclic AMP + H2O <=> AMP (R00191, EC 3.1.4.53). Catalysed by 3',5'-cyclic-AMP phosphodiesterase: OP10G_0849, OP10G_4154.
- dATP <=> dADP. dATP + Pyruvate <=> dADP + Phosphoenolpyruvate (R01138, EC 2.7.1.40). Catalysed by pyruvate kinase: OP10G_1241.
- dADP <=> dAMP. ATP + dAMP <=> ADP + dADP (R01547, EC 2.7.4.3). Catalysed by adenylate kinase: OP10G_0601.
- dAMP <=> Deoxyadenosine. dAMP + H2O <=> Deoxyadenosine + Orthophosphate (R02088, EC 3.1.3.5). Catalysed by 5'-nucleotidase: OP10G_2953; 5'/3'-nucleotidase: OP10G_0468.
- Deoxyadenosine <=> Deoxyinosine. Deoxyadenosine + H2O <=> Deoxyinosine + Ammonia (R02556, EC 3.5.4.4). Catalysed by adenosine deaminase: OP10G_2367, OP10G_3248.
- L-Methionine <=> L-Methionine S-oxide. L-Methionine + Thioredoxin disulfide + H2O <=> L-Methionine S-oxide + Thioredoxin (R02025, EC 1.8.4.14). Catalysed by L-methionine (R)-S-oxide reductase: OP10G_3830.
- S-Methyl-1-thio-D-xylulose 5-phosphate <=> 1-Deoxy-D-xylulose 5-phosphate. S-Methyl-1-thio-D-xylulose 5-phosphate + Glutathione <=> 1-Deoxy-D-xylulose 5-phosphate + S-(Methylsulfanyl)glutathione (R12946, EC 2.8.4.6). Catalysed by S-methyl-1-thioxylulose 5-phosphate methylthiotransferase: OP10G_0984.
- Cob(I)yrinate a,c diamide <=> Adenosyl cobyrinate a,c diamide. Cob(I)yrinate a,c diamide + ATP <=> Adenosyl cobyrinate a,c diamide + Triphosphate (R05220, EC 2.5.1.17). Catalysed by cob(I)alamin adenosyltransferase: OP10G_4136.
- 1-(5'-Phosphoribosyl)-5-amino-4-imidazolecarboxamide <=> 5-Amino-4-imidazolecarboxyamide. 1-(5'-Phosphoribosyl)-5-amino-4-imidazolecarboxamide + Diphosphate <=> 5-Amino-4-imidazolecarboxyamide + 5-Phospho-alpha-D-ribose 1-diphosphate (R04378, EC 2.4.2.7). Catalysed by adenine phosphoribosyltransferase: OP10G_4555.
- IMP <=> Hypoxanthine. IMP + Diphosphate <=> Hypoxanthine + 5-Phospho-alpha-D-ribose 1-diphosphate (R01132, EC 2.4.2.8). Catalysed by hypoxanthine phosphoribosyltransferase: OP10G_4611.
- Dimethylallyl diphosphate <=> tRNA containing 6-isopentenyladenosine. Dimethylallyl diphosphate + tRNA adenine <=> Diphosphate + tRNA containing 6-isopentenyladenosine (R01122, EC 2.5.1.75). Catalysed by tRNA dimethylallyltransferase: OP10G_4556.
- 3-Methyl-2-oxobutanoic acid <=> [Dihydrolipoyllysine-residue (2-methylpropanoyl)transferase] S-(2-methylpropanoyl)dihydrolipoyllysine. 3-Methyl-2-oxobutanoic acid + Enzyme N6-(lipoyl)lysine <=> [Dihydrolipoyllysine-residue (2-methylpropanoyl)transferase] S-(2-methylpropanoyl)dihydrolipoyllysine + CO2 (R01701, EC 1.2.4.4). Catalysed by 2-oxoisovalerate dehydrogenase E1 component: OP10G_0013.
- 2-Oxobutanoate <=> 2-(alpha-Hydroxypropyl)thiamine diphosphate. 2-Oxobutanoate + Thiamin diphosphate <=> 2-(alpha-Hydroxypropyl)thiamine diphosphate + CO2 (R10996, EC 1.2.4.4). Catalysed by 2-oxoisovalerate dehydrogenase E1 component: OP10G_0013.
- 2-(alpha-Hydroxypropyl)thiamine diphosphate <=> Enzyme N6-(S-propyldihydrolipoyl)lysine. 2-(alpha-Hydroxypropyl)thiamine diphosphate + Enzyme N6-(lipoyl)lysine <=> Enzyme N6-(S-propyldihydrolipoyl)lysine + Thiamin diphosphate (R10997, EC 1.2.4.4). Catalysed by 2-oxoisovalerate dehydrogenase E1 component: OP10G_0013.
- (S)-3-Methyl-2-oxopentanoic acid <=> [Dihydrolipoyllysine-residue (2-methylpropanoyl)transferase] S-(2-methylbutanoyl)dihydrolipoyllysine. (S)-3-Methyl-2-oxopentanoic acid + Enzyme N6-(lipoyl)lysine <=> [Dihydrolipoyllysine-residue (2-methylpropanoyl)transferase] S-(2-methylbutanoyl)dihydrolipoyllysine + CO2 (R04225, EC 1.2.4.4). Catalysed by 2-oxoisovalerate dehydrogenase E1 component: OP10G_0013.
- alpha-D-Glucose <=> D-Fructose (R00878, EC 5.3.1.5). Catalysed by xylose isomerase: OP10G_2035.
- D-Fructose <=> D-Fructose 6-phosphate. ATP + D-Fructose <=> ADP + D-Fructose 6-phosphate (R00760, EC 2.7.1.4). Catalysed by fructokinase: OP10G_0022.
- D-Fructose 1-phosphate <=> Glycerone phosphate. D-Fructose 1-phosphate <=> Glycerone phosphate + D-Glyceraldehyde (R02568, EC 4.1.2.13). Catalysed by fructose-bisphosphate aldolase, class II: OP10G_4523; fructose-bisphosphate aldolase, class I: OP10G_1117.
- beta-D-Glucose <=> beta-D-Glucose 6-phosphate. ATP + beta-D-Glucose <=> ADP + beta-D-Glucose 6-phosphate (R01600, EC 2.7.1.2). Catalysed by glucokinase: OP10G_0478.
- CTP <=> CMP. CTP + H2O <=> CMP + Diphosphate (R00515, EC 3.6.1.-). Catalysed by nucleoside triphosphate pyrophosphatase: OP10G_1847.
- CMP <=> Cytidine. CMP + H2O <=> Cytidine + Orthophosphate (R00511, EC 3.1.3.5). Catalysed by 5'-nucleotidase: OP10G_2953; 5'/3'-nucleotidase: OP10G_0468.
- Cytidine <=> Uridine. Cytidine + H2O <=> Uridine + Ammonia (R01878, EC 3.5.4.5). Catalysed by cytidine deaminase: OP10G_3087.
- Cytidine <=> Cytosine. Cytidine + Orthophosphate <=> Cytosine + alpha-D-Ribose 1-phosphate (R02296, EC 2.4.2.2). Catalysed by pyrimidine-nucleoside phosphorylase: OP10G_1077.
- CMP <=> Cytidine. ATP + Cytidine <=> ADP + CMP (R00513, EC 2.7.1.48). Catalysed by uridine kinase: OP10G_3227.
- CMP <=> Cytidine. UTP + Cytidine <=> UDP + CMP (R00516). Catalysed by uridine kinase: OP10G_3227.
- CMP <=> Cytidine. GTP + Cytidine <=> GDP + CMP (R00517, EC 2.7.1.48). Catalysed by uridine kinase: OP10G_3227.
- CMP <=> Cytidine. dATP + Cytidine <=> dADP + CMP (R01548). Catalysed by uridine kinase: OP10G_3227.
- CMP <=> Cytidine. dGTP + Cytidine <=> dGDP + CMP (R02091). Catalysed by uridine kinase: OP10G_3227.
- CMP <=> Cytidine. dCTP + Cytidine <=> dCDP + CMP (R02371). Catalysed by uridine kinase: OP10G_3227.
- CMP <=> Cytidine. dUTP + Cytidine <=> dUDP + CMP (R02372). Catalysed by uridine kinase: OP10G_3227.
- CDP <=> CMP. ATP + CMP <=> ADP + CDP (R00512, EC 2.7.4.25). Catalysed by CMP/dCMP kinase: OP10G_4719.
- dUDP <=> dUMP. ATP + dUMP <=> ADP + dUDP (R02098, EC 2.7.4.9). Catalysed by dTMP kinase: OP10G_0795.
- dUMP <=> dCMP. dCMP + H2O <=> dUMP + Ammonia (R01663, EC 3.5.4.12). Catalysed by dCMP deaminase: OP10G_3017.
- Glutaryl-CoA <=> Glutaconyl-1-CoA. Glutaryl-CoA + Acceptor <=> Glutaconyl-1-CoA + Reduced acceptor (R05579, EC 1.3.99.32). Catalysed by glutaryl-CoA dehydrogenase (non-decarboxylating): OP10G_4175.
- L-Serine <=> 5,10-Methylenetetrahydromethanopterin. L-Serine + 5,6,7,8-Tetrahydromethanopterin <=> 5,10-Methylenetetrahydromethanopterin + Glycine + H2O (R09099, EC 2.1.2.1). Catalysed by glycine hydroxymethyltransferase: OP10G_3875.
- Chitin <=> N-Acetyl-D-glucosamine. Chitin + H2O <=> N-Acetyl-D-glucosamine + Chitin (R01206, EC 3.2.1.14). Catalysed by chitinase: OP10G_1035.
- Chitin <=> Chitobiose. Chitin + H2O <=> Chitobiose + Chitin (R02334, EC 3.2.1.14). Catalysed by chitinase: OP10G_1035.
- Chitobiose <=> N-Acetyl-D-glucosamine. Chitobiose + H2O <=> 2 N-Acetyl-D-glucosamine (R00022, EC 3.2.1.52). Catalysed by hexosaminidase: OP10G_1321, OP10G_1938, OP10G_4212.
- Uroporphyrinogen I <=> Coproporphyrinogen I. Uroporphyrinogen I <=> Coproporphyrinogen I + 4 CO2 (R04972, EC 4.1.1.37). Catalysed by uroporphyrinogen decarboxylase: OP10G_0941.
- Heme <=> Heme O. Heme + H2O + trans,trans-Farnesyl diphosphate <=> Heme O + Diphosphate (R07411, EC 2.5.1.141). Catalysed by heme o synthase: OP10G_2179.
- alpha-D-Ribose 1-phosphate <=> D-Ribose 5-phosphate (R01057, EC 5.4.2.7). Catalysed by phosphopentomutase: OP10G_2343.
- UMP <=> UTP. UTP + H2O <=> UMP + Diphosphate (R00662, EC 3.6.1.-). Catalysed by nucleoside triphosphate pyrophosphatase: OP10G_1847.
- UMP <=> Uridine. UMP + H2O <=> Uridine + Orthophosphate (R00963, EC 3.1.3.5). Catalysed by 5'-nucleotidase: OP10G_2953; 5'/3'-nucleotidase: OP10G_0468.
- UMP <=> Uracil. UMP + Diphosphate <=> Uracil + 5-Phospho-alpha-D-ribose 1-diphosphate (R00966, EC 2.4.2.9). Catalysed by uracil phosphoribosyltransferase: OP10G_4359; pyrimidine operon attenuation protein / uracil phosphoribosyltransferase: OP10G_1840.
- UMP <=> Uridine. UTP + Uridine <=> UDP + UMP (R00967). Catalysed by uridine kinase: OP10G_3227.
- UMP <=> Uridine. GTP + Uridine <=> GDP + UMP (R00968, EC 2.7.1.48). Catalysed by uridine kinase: OP10G_3227.
- UMP <=> Uridine. ITP + Uridine <=> IDP + UMP (R00970). Catalysed by uridine kinase: OP10G_3227.
- UMP <=> Uridine. dGTP + Uridine <=> dGDP + UMP (R01880). Catalysed by uridine kinase: OP10G_3227.
- UMP <=> Uridine. dTTP + Uridine <=> dTDP + UMP (R02097). Catalysed by uridine kinase: OP10G_3227.
- UMP <=> Uridine. dCTP + Uridine <=> dCDP + UMP (R02327). Catalysed by uridine kinase: OP10G_3227.
- UMP <=> Uridine. dUTP + Uridine <=> dUDP + UMP (R02332). Catalysed by uridine kinase: OP10G_3227.
- Thiamin diphosphate <=> Thiamin monophosphate. Thiamin diphosphate + H2O <=> Thiamin monophosphate + Orthophosphate (R00615, EC 3.6.1.-). Catalysed by ribosome biogenesis GTPase / thiamine phosphate phosphatase: OP10G_1759.
- Thiamin diphosphate <=> Thiamin triphosphate. Thiamin diphosphate + ADP <=> Thiamin triphosphate + AMP (R11319, EC 2.7.4.3). Catalysed by adenylate kinase: OP10G_0601.
- Inositol 1-phosphate <=> myo-Inositol. Inositol 1-phosphate + H2O <=> myo-Inositol + Orthophosphate (R01185, EC 3.1.3.25). Catalysed by myo-inositol-1(or 4)-monophosphatase: OP10G_3508.
- Menaquinone <=> Menaquinol. Menaquinone + H+ + NADH <=> Menaquinol + NAD+ (R02964, EC 1.6.5.2). Catalysed by NAD(P)H dehydrogenase (quinone): OP10G_3171; NAD(P)H dehydrogenase (quinone): OP10G_1092.
- 2-Polyprenyl-6-methoxy-1,4-benzoquinone <=> 2-Polyprenyl-3-methyl-6-methoxy-1,4-benzoquinone. 2-Polyprenyl-6-methoxy-1,4-benzoquinone + S-Adenosyl-L-methionine <=> 2-Polyprenyl-3-methyl-6-methoxy-1,4-benzoquinone + S-Adenosyl-L-homocysteine (R08774). Catalysed by demethylmenaquinone methyltransferase / 2-methoxy-6-polyprenyl-1,4-benzoquinol methylase: OP10G_1873.
- Links Ubiquinol and Ubiquinone. 2 Ubiquinol + Oxygen + 4 H+ <=> 2 Ubiquinone + 2 H2O + 4 H+ (R11325, EC 7.1.1.7). Catalysed by cytochrome bd ubiquinol oxidase subunit I: OP10G_3217; cytochrome bd ubiquinol oxidase subunit II: OP10G_3216.
- L-Aspartate 4-semialdehyde <=> L-Homocysteine. Hydrogen sulfide + L-Aspartate 4-semialdehyde + 2 Reduced ferredoxin + 2 H+ <=> L-Homocysteine + H2O + 2 Oxidized ferredoxin (R12505, EC 2.8.1.16). Catalysed by L-aspartate semialdehyde sulfurtransferase ferredoxin: OP10G_4128.
- meso-2,6-Diaminoheptanedioate <=> UDP-N-acetylmuramoyl-L-alanyl-gamma-D-glutamyl-meso-2,6-diaminopimelate. ATP + UDP-N-acetylmuramoyl-L-alanyl-D-glutamate + meso-2,6-Diaminoheptanedioate <=> ADP + Orthophosphate + UDP-N-acetylmuramoyl-L-alanyl-gamma-D-glutamyl-meso-2,6-diaminopimelate (R02788, EC 6.3.2.13). Catalysed by UDP-N-acetylmuramoyl-L-alanyl-D-glutamate--2,6-diaminopimelate ligase: OP10G_4791.
- UDP-N-acetylmuramoyl-L-alanyl-gamma-D-glutamyl-meso-2,6-diaminopimelate <=> UDP-N-acetylmuramoyl-L-alanyl-D-glutamyl-6-carboxy-L-lysyl-D-alanyl-D-alanine. ATP + UDP-N-acetylmuramoyl-L-alanyl-gamma-D-glutamyl-meso-2,6-diaminopimelate + D-Alanyl-D-alanine <=> ADP + Orthophosphate + UDP-N-acetylmuramoyl-L-alanyl-D-glutamyl-6-carboxy-L-lysyl-D-alanyl-D-alanine (R04617, EC 6.3.2.10). Catalysed by UDP-N-acetylmuramoyl-tripeptide--D-alanyl-D-alanine ligase: OP10G_4790.
- UDP-N-acetylmuramoyl-L-alanyl-D-glutamyl-6-carboxy-L-lysyl-D-alanyl-D-alanine <=> Undecaprenyl-diphospho-N-acetylmuramoyl-L-alanyl-D-glutamyl-meso-2,6-diaminopimeloyl-D-alanyl-D-alanine. UDP-N-acetylmuramoyl-L-alanyl-D-glutamyl-6-carboxy-L-lysyl-D-alanyl-D-alanine + di-trans,poly-cis-Undecaprenyl phosphate <=> UMP + Undecaprenyl-diphospho-N-acetylmuramoyl-L-alanyl-D-glutamyl-meso-2,6-diaminopimeloyl-D-alanyl-D-alanine (R05630, EC 2.7.8.13). Catalysed by phospho-N-acetylmuramoyl-pentapeptide-transferase: OP10G_4789.
- Undecaprenyl-diphospho-N-acetylmuramoyl-L-alanyl-D-glutamyl-meso-2,6-diaminopimeloyl-D-alanyl-D-alanine <=> Undecaprenyl-diphospho-N-acetylmuramoyl-(N-acetylglucosamine)-L-alanyl-D-glutamyl-meso-2,6-diaminopimeloyl-D-alanyl-D-alanine. Undecaprenyl-diphospho-N-acetylmuramoyl-L-alanyl-D-glutamyl-meso-2,6-diaminopimeloyl-D-alanyl-D-alanine + UDP-N-acetyl-alpha-D-glucosamine <=> Undecaprenyl-diphospho-N-acetylmuramoyl-(N-acetylglucosamine)-L-alanyl-D-glutamyl-meso-2,6-diaminopimeloyl-D-alanyl-D-alanine + UDP (R05032, EC 2.4.1.227). Catalysed by UDP-N-acetylglucosamine--N-acetylmuramyl-(pentapeptide) pyrophosphoryl-undecaprenol N-acetylglucosamine transferase: OP10G_4786.
- Sucrose <=> D-Glucose + D-Fructose. Sucrose + H2O <=> D-Fructose + D-Glucose (R00801, EC 3.2.1.20, 3.2.1.26). Catalysed by alpha-glucosidase: OP10G_1507, OP10G_2081; beta-fructofuranosidase: OP10G_2751.
- Cellobiose <=> D-Glucose. Cellobiose + H2O <=> 2 D-Glucose (R00306, EC 3.2.1.21). Catalysed by beta-glucosidase: OP10G_1679, OP10G_3777; beta-glucosidase: OP10G_0659, OP10G_0906.
- Cellobiose <=> D-Glucose 1-phosphate. Cellobiose + Orthophosphate <=> D-Glucose 1-phosphate + D-Glucose (R00952, EC 2.4.1.20). Catalysed by cellobiose phosphorylase: OP10G_4222.
- Cellulose <=> Cellodextrin. Cellulose + H2O <=> Cellulose + Cellodextrin (R11307, EC 3.2.1.4). Catalysed by endoglucanase: OP10G_0309, OP10G_0861, OP10G_1039, OP10G_1079, OP10G_2788, OP10G_2899, OP10G_3034.
- Cellodextrin <=> Cellobiose. Cellodextrin + (n-2) H2O <=> (n-2) D-Glucose + Cellobiose (R02887, EC 3.2.1.21). Catalysed by beta-glucosidase: OP10G_1679, OP10G_3777; beta-glucosidase: OP10G_0659, OP10G_0906.
- Cellodextrin <=> Cellobiose (R11308, EC 3.2.1.4). Catalysed by endoglucanase: OP10G_0309, OP10G_0861, OP10G_1039, OP10G_1079, OP10G_2788, OP10G_2899, OP10G_3034.
- beta-D-Glucoside <=> D-Glucose. beta-D-Glucoside + H2O <=> D-Glucose + ROH (R03527, EC 3.2.1.21). Catalysed by beta-glucosidase: OP10G_1679, OP10G_3777; beta-glucosidase: OP10G_0659, OP10G_0906.
- D-Glucuronolactone <=> D-Glucarate. D-Glucuronolactone + NAD+ + 2 H2O <=> D-Glucarate + NADH + H+ (R02957, EC 1.2.1.3). Catalysed by aldehyde dehydrogenase (NAD+): OP10G_1997, OP10G_4534.
- L-Xylulose <=> L-Xylulose 1-phosphate. ATP + L-Xylulose <=> ADP + L-Xylulose 1-phosphate (R01902, EC 2.7.1.5). Catalysed by rhamnulokinase: OP10G_3090.
- L-Arabinose <=> L-Ribulose (R01761, EC 5.3.1.4). Catalysed by L-arabinose isomerase: OP10G_2063.
- O-Succinyl-L-homoserine <=> 2-Oxobutanoate. O-Succinyl-L-homoserine + H2O <=> 2-Oxobutanoate + Succinate + Ammonia (R00999, EC 2.5.1.48). Catalysed by cystathionine gamma-synthase: OP10G_1906.
- O-Succinyl-L-homoserine <=> L-Homocysteine. O-Succinyl-L-homoserine + Hydrogen sulfide <=> L-Homocysteine + Succinate (R01288, EC 2.5.1.48). Catalysed by cystathionine gamma-synthase: OP10G_1906.
- Indole-3-acetaldehyde <=> Indole-3-acetate. Indole-3-acetaldehyde + NAD+ + H2O <=> Indole-3-acetate + NADH + H+ (R02678, EC 1.2.1.3). Catalysed by aldehyde dehydrogenase (NAD+): OP10G_1997, OP10G_4534.
- L-Formylkynurenine <=> Formylanthranilate. L-Formylkynurenine + H2O <=> Formylanthranilate + L-Alanine (R03936, EC 3.7.1.3). Catalysed by kynureninase: OP10G_1029.
- Formylanthranilate <=> Anthranilate. Formylanthranilate + H2O <=> Formate + Anthranilate (R00988, EC 3.5.1.9). Catalysed by arylformamidase: OP10G_3001.
- Anthranilate <=> L-Kynurenine. L-Kynurenine + H2O <=> Anthranilate + L-Alanine (R00987, EC 3.7.1.3). Catalysed by kynureninase: OP10G_1029.
- 3-Hydroxyanthranilate <=> Cinnavalininate. 2 3-Hydroxyanthranilate + 4 Oxygen <=> Cinnavalininate + 2 Superoxide + 2 Hydrogen peroxide + 2 H+ (R02670, EC 1.11.1.21). Catalysed by catalase-peroxidase: OP10G_4330.
- Nicotinate D-ribonucleotide <=> Nicotinate. Nicotinate D-ribonucleotide + Diphosphate + ADP + Orthophosphate <=> Nicotinate + 5-Phospho-alpha-D-ribose 1-diphosphate + ATP + H2O + H+ (R01724, EC 6.3.4.21). Catalysed by nicotinate phosphoribosyltransferase: OP10G_4618.
- Nicotinate D-ribonucleotide <=> Nicotinate D-ribonucleoside. Nicotinate D-ribonucleotide + H2O <=> Nicotinate D-ribonucleoside + Orthophosphate (R03346, EC 3.1.3.5). Catalysed by 5'-nucleotidase: OP10G_2953; 5'/3'-nucleotidase: OP10G_0468.
- NAD+ <=> NADP+. ATP + NAD+ <=> ADP + NADP+ (R00104, EC 2.7.1.23). Catalysed by NAD+ kinase: OP10G_4380.
- NAD+ <=> Nicotinamide. NAD+ + Histone N6-acetyl-L-lysine + H2O <=> Nicotinamide + Histone-L-lysine + O-Acetyl-ADP-ribose + H+ (R10633, EC 2.3.1.286). Catalysed by NAD-dependent protein deacetylase/lipoamidase: OP10G_2315.
- NAD+ <=> Nicotinamide. NAD+ + Protein N6-acetyl-L-lysine + H2O <=> Nicotinamide + Protein lysine + O-Acetyl-ADP-ribose + H+ (R10634, EC 2.3.1.286). Catalysed by NAD-dependent protein deacetylase/lipoamidase: OP10G_2315.
- dGDP <=> dGTP. dGTP + Pyruvate <=> dGDP + Phosphoenolpyruvate (R01858, EC 2.7.1.40). Catalysed by pyruvate kinase: OP10G_1241.
- dGDP <=> dGMP. ATP + dGMP <=> ADP + dGDP (R02090, EC 2.7.4.8). Catalysed by guanylate kinase: OP10G_1896.
- dCDP <=> dCMP. ATP + dCMP <=> ADP + dCDP (R01665, EC 2.7.4.25). Catalysed by CMP/dCMP kinase: OP10G_4719.
- Links Enzyme N6-(lipoyl)lysine + 4-Methyl-2-oxopentanoate and [Dihydrolipoyllysine-residue (2-methylpropanoyl)transferase] S-(3-methylbutanoyl)dihydrolipoyllysine. 4-Methyl-2-oxopentanoate + Enzyme N6-(lipoyl)lysine <=> [Dihydrolipoyllysine-residue (2-methylpropanoyl)transferase] S-(3-methylbutanoyl)dihydrolipoyllysine + CO2 (R01702, EC 1.2.4.4). Catalysed by 2-oxoisovalerate dehydrogenase E1 component: OP10G_0013.
- 1,4-beta-D-Mannan <=> D-Mannose. 1,4-beta-D-Mannan + (n-1) H2O <=> n D-Mannose (R01332, EC 3.2.1.78). Catalysed by mannan endo-1,4-beta-mannosidase: OP10G_0122, OP10G_2794, OP10G_4315.
- L-Alanine <=> D-Alanine (R00401, EC 5.1.1.1). Catalysed by alanine racemase: OP10G_4077.
- 2,3-Dihydroxytoluene <=> 2-Hydroxy-6-keto-2,4-heptadienoate. 2,3-Dihydroxytoluene + Oxygen <=> 2-Hydroxy-6-keto-2,4-heptadienoate (R04089, EC 1.13.11.2). Catalysed by catechol 2,3-dioxygenase: OP10G_2602.
- Indole <=> L-Tryptophan. L-Serine + Indole <=> L-Tryptophan + H2O (R00674, EC 4.2.1.20). Catalysed by tryptophan synthase alpha chain: OP10G_3817; tryptophan synthase beta chain: OP10G_0039.
- Pyridoxal phosphate <=> Pyridoxamine phosphate. Pyridoxamine phosphate + H2O + Oxygen <=> Pyridoxal phosphate + Ammonia + Hydrogen peroxide (R00277, EC 1.4.3.5). Catalysed by pyridoxamine 5'-phosphate oxidase: OP10G_4084.
- D-Gluconic acid <=> D-Glucono-1,5-lactone. D-Glucono-1,5-lactone + H2O <=> D-Gluconic acid (R01519, EC 3.1.1.17). Catalysed by gluconolactonase: OP10G_0808.
- D-Glucono-1,5-lactone <=> beta-D-Glucose. beta-D-Glucose + NAD+ <=> D-Glucono-1,5-lactone + NADH + H+ (R01520, EC 1.1.1.47). Catalysed by glucose 1-dehydrogenase: OP10G_2724.
- D-Glucono-1,5-lactone <=> beta-D-Glucose. beta-D-Glucose + NADP+ <=> D-Glucono-1,5-lactone + NADPH + H+ (R01521, EC 1.1.1.47). Catalysed by glucose 1-dehydrogenase: OP10G_2724.
- O-Phospho-L-serine <=> L-Cysteine. O-Phospho-L-serine + Hydrogen sulfide <=> L-Cysteine + Orthophosphate (R07274, EC 2.5.1.47). Catalysed by cysteine synthase: OP10G_0959, OP10G_3683.
- Thymine <=> Thymidine. Thymidine + Orthophosphate <=> Thymine + 2-Deoxy-D-ribose 1-phosphate (R01570, EC 2.4.2.2). Catalysed by pyrimidine-nucleoside phosphorylase: OP10G_1077.
- Thymidine <=> dTMP. ATP + Thymidine <=> ADP + dTMP (R01567, EC 2.7.1.21). Catalysed by thymidine kinase: OP10G_2808.
- dTTP <=> dTMP. dTTP + H2O <=> dTMP + Diphosphate (R11323, EC 3.6.1.-). Catalysed by nucleoside triphosphate pyrophosphatase: OP10G_1847.
- Thymidine <=> dTMP. dTMP + H2O <=> Thymidine + Orthophosphate (R01569, EC 3.1.3.5). Catalysed by 5'-nucleotidase: OP10G_2953; 5'/3'-nucleotidase: OP10G_0468.
- 3-Hydroxypimeloyl-CoA <=> 3-Oxopimeloyl-CoA. 3-Hydroxypimeloyl-CoA + NAD+ <=> 3-Oxopimeloyl-CoA + NADH + H+ (R05305, EC 1.1.1.35). Catalysed by 3-hydroxyacyl-CoA dehydrogenase: OP10G_4259.
- Biotin <=> Biotinyl-5'-AMP. ATP + Biotin <=> Diphosphate + Biotinyl-5'-AMP (R01074, EC 6.3.4.15). Catalysed by BirA family transcriptional regulator, biotin operon repressor / biotin---[acetyl-CoA-carboxylase] ligase: OP10G_3638.
- Biotinyl-5'-AMP <=> Holo-[carboxylase]. Biotinyl-5'-AMP + Apo-[carboxylase] <=> AMP + Holo-[carboxylase] (R05145, EC 6.3.4.15). Catalysed by BirA family transcriptional regulator, biotin operon repressor / biotin---[acetyl-CoA-carboxylase] ligase: OP10G_3638.
- HCO3- <=> CO2. HCO3- + H+ <=> CO2 + H2O (R10092, EC 4.2.1.1). Catalysed by carbonic anhydrase: OP10G_1431, OP10G_3867.
- Starch <=> Dextrin. Starch <=> Dextrin + Maltose (R02112, EC 3.2.1.1, 3.2.1.133). Catalysed by alpha-amylase: OP10G_0780, OP10G_3415; cyclomaltodextrinase / maltogenic alpha-amylase / neopullulanase: OP10G_1082, OP10G_2244.
- Cyclomaltodextrin <=> Maltodextrin. Cyclomaltodextrin + H2O <=> Maltodextrin (R03122, EC 3.2.1.54). Catalysed by cyclomaltodextrinase / maltogenic alpha-amylase / neopullulanase: OP10G_1082, OP10G_2244.
- Maltodextrin <=> Maltose. Maltodextrin + H2O <=> Maltose (R11262, EC 3.2.1.1, 3.2.1.133). Catalysed by alpha-amylase: OP10G_0780, OP10G_3415; cyclomaltodextrinase / maltogenic alpha-amylase / neopullulanase: OP10G_1082, OP10G_2244.
- Maltose <=> D-Glucose. Maltose + H2O <=> 2 D-Glucose (R00028, EC 3.2.1.20). Catalysed by alpha-glucosidase: OP10G_1507, OP10G_2081.
- Tetrahydrobiopterin <=> 4a-Hydroxytetrahydrobiopterin. L-Phenylalanine + Tetrahydrobiopterin + Oxygen <=> L-Tyrosine + 4a-Hydroxytetrahydrobiopterin (R07211, EC 1.14.16.1). Catalysed by phenylalanine-4-hydroxylase: OP10G_3514.
- 4a-Hydroxytetrahydrobiopterin <=> Dihydrobiopterin. 4a-Hydroxytetrahydrobiopterin <=> Dihydrobiopterin + H2O (R04734, EC 4.2.1.96). Catalysed by 4a-hydroxytetrahydrobiopterin dehydratase: OP10G_3073.
- Naringenin 7-O-beta-D-glucoside <=> Naringin. Naringin + H2O <=> Naringenin 7-O-beta-D-glucoside + beta-L-Rhamnose (R13064, EC 3.2.1.40). Catalysed by alpha-L-rhamnosidase: OP10G_1273, OP10G_2146, OP10G_2531, OP10G_2912, OP10G_2916.
- Naringenin <=> Naringenin 7-O-beta-D-glucoside. Naringenin 7-O-beta-D-glucoside + H2O <=> Naringenin + beta-D-Glucose (R13081, EC 3.2.1.21). Catalysed by beta-glucosidase: OP10G_1679, OP10G_3777; beta-glucosidase: OP10G_0659, OP10G_0906.
- L-2,4-Diaminobutanoate <=> 1,3-Diaminopropane. L-2,4-Diaminobutanoate <=> 1,3-Diaminopropane + CO2 (R07650, EC 4.1.1.86). Catalysed by L-2,4-diaminobutyrate decarboxylase: OP10G_2803.
- (S)-4-Hydroxymandelonitrile <=> Dhurrin. Dhurrin + H2O <=> (S)-4-Hydroxymandelonitrile + beta-D-Glucose (R10035, EC 3.2.1.21). Catalysed by beta-glucosidase: OP10G_1679, OP10G_3777; beta-glucosidase: OP10G_0659, OP10G_0906.
- Reduced FMN <=> Prenylated FMNH2. Dimethylallyl phosphate + Reduced FMN <=> Prenylated FMNH2 + Orthophosphate (R11225, EC 2.5.1.129). Catalysed by flavin prenyltransferase: OP10G_4809.
- L-Ribulose 5-phosphate <=> L-Ribulose. ATP + L-Ribulose <=> ADP + L-Ribulose 5-phosphate (R02439, EC 2.7.1.16). Catalysed by L-ribulokinase: OP10G_2060.
- S-(Hydroxymethyl)glutathione <=> S-Formylglutathione. S-(Hydroxymethyl)glutathione + NAD+ <=> S-Formylglutathione + NADH + H+ (R06983, EC 1.1.1.284). Catalysed by S-(hydroxymethyl)glutathione dehydrogenase / alcohol dehydrogenase: OP10G_2436.
- D-Galacturonate <=> D-Galactaro-1,5-lactone. D-Galacturonate + NAD+ <=> D-Galactaro-1,5-lactone + NADH + H+ (R10841, EC 1.1.1.203). Catalysed by uronate dehydrogenase: OP10G_0403.
- Molybdoenzyme molybdenum cofactor <=> Guanylyl molybdenum cofactor. Molybdoenzyme molybdenum cofactor + GTP <=> Guanylyl molybdenum cofactor + Diphosphate (R11581, EC 2.7.7.77). Catalysed by molybdenum cofactor guanylyltransferase: OP10G_2360.
- Molybdoenzyme molybdenum cofactor <=> Cytidylyl molybdenum cofactor. Molybdoenzyme molybdenum cofactor + CTP <=> Cytidylyl molybdenum cofactor + Diphosphate (R11582, EC 2.7.7.76). Catalysed by molybdenum cofactor cytidylyltransferase: OP10G_3161.
- Propanoate <=> Propanoyl-CoA. ATP + Propanoate + CoA <=> AMP + Diphosphate + Propanoyl-CoA (R00925, EC 6.2.1.1). Catalysed by acetyl-CoA synthetase: OP10G_4581.
- D-Tagatose 6-phosphate <=> D-Tagatose 1,6-bisphosphate. D-Tagatose 6-phosphate + ATP <=> D-Tagatose 1,6-bisphosphate + ADP (R03236, EC 2.7.1.11). Catalysed by 6-phosphofructokinase 1: OP10G_2957; ATP-dependent phosphofructokinase / diphosphate-dependent phosphofructokinase: OP10G_3198.
- D-Tagatose 6-phosphate <=> D-Tagatose 1,6-bisphosphate. CTP + D-Tagatose 6-phosphate <=> CDP + D-Tagatose 1,6-bisphosphate (R03237, EC 2.7.1.11). Catalysed by 6-phosphofructokinase 1: OP10G_2957.
- D-Tagatose 6-phosphate <=> D-Tagatose 1,6-bisphosphate. UTP + D-Tagatose 6-phosphate <=> UDP + D-Tagatose 1,6-bisphosphate (R03238, EC 2.7.1.11). Catalysed by 6-phosphofructokinase 1: OP10G_2957.
- D-Tagatose 6-phosphate <=> D-Tagatose 1,6-bisphosphate. ITP + D-Tagatose 6-phosphate <=> IDP + D-Tagatose 1,6-bisphosphate (R03239, EC 2.7.1.11). Catalysed by 6-phosphofructokinase 1: OP10G_2957.
- myo-Inositol 4-phosphate <=> myo-Inositol. myo-Inositol 4-phosphate + H2O <=> myo-Inositol + Orthophosphate (R01186, EC 3.1.3.25). Catalysed by myo-inositol-1(or 4)-monophosphatase: OP10G_3508.
- 4-Aminobutyraldehyde <=> 4-Aminobutanoate. 4-Aminobutyraldehyde + NADP+ + H2O <=> 4-Aminobutanoate + NADPH + H+ (R01986, EC 1.2.1.3). Catalysed by aldehyde dehydrogenase (NAD+): OP10G_1997, OP10G_4534.
- 4-Aminobutyraldehyde <=> 4-Aminobutanoate. 4-Aminobutyraldehyde + NAD+ + H2O <=> 4-Aminobutanoate + NADH + H+ (R02549, EC 1.2.1.3). Catalysed by aldehyde dehydrogenase (NAD+): OP10G_1997, OP10G_4534.
- Putrescine <=> 4-Aminobutyraldehyde. Putrescine + 2-Oxoglutarate <=> 4-Aminobutyraldehyde + L-Glutamate (R01155, EC 2.6.1.82). Catalysed by putrescine aminotransferase: OP10G_4473.
- 5-Hydroxy-L-tryptophan <=> 5-Hydroxy-N-formylkynurenine. 5-Hydroxy-L-tryptophan + Oxygen <=> 5-Hydroxy-N-formylkynurenine (R02702, EC 1.13.11.52). Catalysed by indoleamine 2,3-dioxygenase: OP10G_1182.
